Amino Acid Metabolism in an organism or community that the file does not name
Subsystem of iCTH669 (maranasgroup/ctRBA), a genome-scale metabolic model of an organism or community that the file does not name. It holds 4 reactions and 6 genes.
The model file names no subsystems; reactions are grouped by the subsystem or pathway that their identifiers have in BiGG, VMH, KEGG or MetaCyc, so a group may be only a fragment of its pathway.

reaction | equation | compartment | EC | gene rule | PMID
LDAPAT: LL-diaminopimelate aminotransferase | LL 2 6 Diaminopimelate c + 2 Oxoglutarate c <-> L Glutamate c + H2O_c + H plus c + tetrahydrodipicolinate_c | cytosol | 2.6.1.83 | GenBank_LL__diaminopimelate_aminotransferase_Clo1313_0652 | -
ORNTAC: Ornithine transacetylase | N Acetylornithine c + L Glutamate c <-> N Acetyl L glutamate c + Ornithine_c | cytosol | 2.3.1.35 | GenBank_arginine_biosynthesis_bifunctional_protein_ArgJ_Clo1313_2150 | -
CITCIb: 3-methylmalate hydratase | Citraconate_c + H2O_c <-> D erythro 3 Methylmalate c | cytosol | 4.2.1.35 | GenBank_3__isopropylmalate_dehydratase,_small_subunit_Clo1313_2883 or GenBank_3__isopropylmalate_dehydratase,_large_subunit_Clo1313_2884 | -
CITMS: Citramalate synthase | Acetyl CoA c + H2O_c + Pyruvate_c -> Citramalate_c + CoA_c + H plus c | cytosol | 2.3.1.182 | GenBank_2__isopropylmalate_synthase/homocitrate_synthase_family_protein_Clo1313_0102 or GenBank_2__isopropylmalate_synthase_Clo1313_0857 | -